AGORA2 Staphylococcus epidermidis 528m: Exchange/demand reaction
Organism: Staphylococcus epidermidis 528m
175 reactions and 111 genes.

1. Demand for ATP, Cytosolic (DM_atp_c_)
   ATP + H2O => ADP + H+ + phosphate  (cytosol)

2. DNA replication (dreplication)
   => DNA replication  (cytosol)
   Genes: H701_RS06700 and (H701_RS04065 or H701_RS04060 or H701_RS05380) and H701_RS10105 and H701_RS00515 and H701_RS10110 and H701_RS00520 and H701_RS06705 and unknown gene and H701_RS05590 and H701_RS01050 and H701_RS12445 and H701_RS00015 and H701_RS02745 and H701_RS02740 and H701_RS01155 and H701_RS05465 and unknown gene and H701_RS01230 and (H701_RS01890 or H701_RS03275 or H701_RS00310) and H701_RS05710 and unknown gene and H701_RS00535 and H701_RS07850

3. Protein biosynthesis (pbiosynthesis)
   => Protein biosynthesis  (cytosol)
   Genes: H701_RS05125 and H701_RS06005 and H701_RS02760 and H701_RS05075 and H701_RS06000 and H701_RS00315 and H701_RS02765 and H701_RS01065 and H701_RS00765 and H701_RS11475 and H701_RS01175 and H701_RS05050 and H701_RS05975 and H701_RS05065 and H701_RS06820 and H701_RS05920 and unknown gene and H701_RS05965 and H701_RS05035 and H701_RS05120 and H701_RS05000 and H701_RS05010 and H701_RS05100 and H701_RS01260 and H701_RS00760 and H701_RS05485 and H701_RS05910 and H701_RS08015 and H701_RS09785 and H701_RS05490 and (H701_RS10465 or H701_RS05945 or H701_RS05765) and H701_RS05645 and H701_RS05560 and H701_RS05090 and H701_RS12200 and H701_RS05595 and H701_RS11800 and unknown gene and H701_RS11150 and H701_RS08235 and H701_RS10975 and H701_RS05080 and H701_RS00550 and H701_RS00950 and H701_RS02120 and H701_RS00745 and H701_RS05020 and H701_RS05170 and H701_RS05025 and H701_RS03160 and H701_RS01190 and (H701_RS05070 or H701_RS10460) and H701_RS00305 and H701_RS05015 and H701_RS07975 and H701_RS05055 and H701_RS05470 and H701_RS05040 and H701_RS05085 and H701_RS11885 and H701_RS05045 and H701_RS00585 and H701_RS11470 and H701_RS11895 and H701_RS05165 and H701_RS01105 and H701_RS05060 and H701_RS05970 and H701_RS05130 and H701_RS00510 and H701_RS02770 and H701_RS05140 and H701_RS05005 and H701_RS05030 and H701_RS05095 and unknown genes

4. RNA transcription (rtranscription)
   => RNA transcription  (cytosol)
   Genes: H701_RS05990 and H701_RS00615 and H701_RS05985 and H701_RS00505 and H701_RS05715 and H701_RS05135 and unknown gene and H701_RS02155 and H701_RS00610 and H701_RS06805 and H701_RS01185 and unknown gene and H701_RS01150

Boundary reactions, cytosol, leaves the system: 4-Hydroxy-benzyl alcohol; 5-deoxyribose; 5-Methylthio-D-ribose; S-Adenosyl-4-methylthio-2-oxobutanoate; Sodium; Biotin; 5-Deoxyadenosine; teichuronic acid (GlcA + GalNac, 45 repeating unit); [ThiS protein].

Boundary reactions, cytosol, both ways: 4,5-dihydroxy-2,3-pentanedione; Produced biomass; Peptidoglycan polymer (n-1 subunits); Sulfur; Thiocarboxy-[ThiS protein].

Boundary reactions, extracellular space, both ways: 2-Oxobutanoate; 4-Amino-5-hydroxymethyl-2-methylpyrimidine; 4-hydroxybenzoate; 5-Aminosalicylic Acid (Mesalamine); 7-Aminoclonazepam; Acetate; N-Acetyl-5-Aminosalicylic Acid; N-acetyl-D-glucosamine; N-Acetylisoniazid; (R)-Acetoin; Adenine; Adenosine; Adenosylcobalamin; D-alanine; L-alanine; L-alanyl-L-aspartate; L-alanyl-L-glutamine; L-alanyl-L-glutamate; L-alanylglycine; L-alanyl-L-histidine; L-alanyl-L-leucine; L-alanyl-L-threonine; 7-Amino Nitrozepam; L-arabinose; Arbutin; L-arginine; Arsenobetaine; arsenite; arsenate; L-aspartate; Biotin; calcium(2+); Cadmium; L-cysteinylglycine; Chloramphenicol; Choline; Choline sulfate; Citrate; Chloride; Carbon dioxide; Co2+; L-Carnitine; crotonobetaine; Cu2+; L-cysteine; Cytidine; Clonazepam; 2-deoxyadenosine; Deoxycytidine; Gemcitabine; 2,2-Difluorodeoxyuridine; Deoxyguanosine; Diacetyl; Deoxyinosine; 2-deoxy-D-ribose; Deoxyuridine; Fe2+; Fe3+; Ferrichrome; Formate; D-Fructose; L-Fucose 1-phosphate; D-Glucose 6-phosphate; galactitol; D-Glucosamine; gamma-butyrobetaine; glycolaldehyde; D-glucose; D-gluconate; L-glutamine; L-glutamate; Glycine; Glycyl-L-asparagine; Glycyl-L-aspartate; glycine betaine; Glycerol; Glycerol 3-phosphate; Gly-Cys; Glycyl-L-glutamine; Glycyl-L-glutamate; Glycylleucine; Glycyl-L-methionine; Glycylphenylalanine; Glycylproline; Glycyl-L-tyrosine; proton; Water; Hg2+; L-histidine; L-isoleucine; Inosine; Isoniazid; potassium; D-lactate; L-lactate; Lactose; L-leucine; L-lysine; Maltose; D-Mannose; D-Mannose 6-phosphate; methanol; D-Methionine; L-methionine; L-methionyl-L-alanine; L-methionine-R-sulfoxide; L-Methionine Sulfoxide; magnesium; Mn2+; D-Mannitol; Menaquinone 7; Menaquinone 8; Sodium; Nicotinate; Nitrosochloramphenicol; Ammonium; Nitrite; Nitrate; Nitrazepam, Benzalin, Neozepam; O2; Ornithine; oxalate(2-); Lead; L-phenylalanine; Protoheme; hydrogenphosphate; Pimelate; (R)-Pantothenate; Diphosphate; L-proline; Putrescine; Pyridoxal; Ubiquinone-8; R406; R788 (Fostamatinib); D-ribose; Riboflavin; Salicin; D-glucitol; D-serine; L-serine; sulfate; Spermidine; Succinate; Sucrose; Thiamin; L-threonine; Thymidine; Trehalose; L-tryptophan.

Boundary reactions, extracellular space, both ways: L-tyrosine; uracil; Urea; Uridine; L-valine; Xanthine; Zinc.

Genes: H701_RS06700, H701_RS04065, H701_RS04060, H701_RS05380, H701_RS10105, H701_RS00515, H701_RS10110, H701_RS00520, H701_RS06705, H701_RS05590, H701_RS01050, H701_RS12445, H701_RS00015, H701_RS02745, H701_RS02740, H701_RS01155, H701_RS05465, H701_RS01230, H701_RS01890, H701_RS03275, H701_RS00310, H701_RS05710, H701_RS00535, H701_RS07850, H701_RS05125, H701_RS06005, H701_RS02760, H701_RS05075, H701_RS06000, H701_RS00315, H701_RS02765, H701_RS01065, H701_RS00765, H701_RS11475, H701_RS01175, H701_RS05050, H701_RS05975, H701_RS05065, H701_RS06820, H701_RS05920, H701_RS05965, H701_RS05035, H701_RS05120, H701_RS05000, H701_RS05010, H701_RS05100, H701_RS01260, H701_RS00760, H701_RS05485, H701_RS05910, H701_RS08015, H701_RS09785, H701_RS05490, H701_RS10465, H701_RS05945, H701_RS05765, H701_RS05645, H701_RS05560, H701_RS05090, H701_RS12200, H701_RS05595, H701_RS11800, H701_RS11150, H701_RS08235, H701_RS10975, H701_RS05080, H701_RS00550, H701_RS00950, H701_RS02120, H701_RS00745, H701_RS05020, H701_RS05170, H701_RS05025, H701_RS03160, H701_RS01190, H701_RS05070, H701_RS10460, H701_RS00305, H701_RS05015, H701_RS07975, H701_RS05055, H701_RS05470, H701_RS05040, H701_RS05085, H701_RS11885, H701_RS05045, H701_RS00585, H701_RS11470, H701_RS11895, H701_RS05165, H701_RS01105, H701_RS05060, H701_RS05970, H701_RS05130, H701_RS00510, H701_RS02770, H701_RS05140, H701_RS05005, H701_RS05030, H701_RS05095, H701_RS05990, H701_RS00615, H701_RS05985, H701_RS00505, H701_RS05715, H701_RS05135, H701_RS02155, H701_RS00610, H701_RS06805, H701_RS01185, H701_RS01150